A KEGG organism pathway
Organism: Brucella abortus bv. 6 870 (Prokaryotes > Bacteria > Alphaproteobacteria > Brucella)
Genes are placed on KEGG's reference pathway by orthology. The organism may not use every step.

Reaction sequence 1:
Step 1: 3-Phospho-D-glycerate => 3-Phosphonooxypyruvate. 3-Phospho-D-glycerate + NAD+ <=> 3-Phosphonooxypyruvate + NADH + H+ (R01513, EC 1.1.1.95). Catalysed by D-3-phosphoglycerate dehydrogenase / 2-oxoglutarate reductase: serA (DO74_238), DO74_3161.
Step 2: 3-Phosphonooxypyruvate => O-Phospho-L-serine. O-Phospho-L-serine + 2-Oxoglutarate <=> 3-Phosphonooxypyruvate + L-Glutamate (R04173, EC 2.6.1.52). Catalysed by phosphoserine aminotransferase: DO74_236.
Step 3: O-Phospho-L-serine => L-Serine. O-Phospho-L-serine + H2O <=> L-Serine + Orthophosphate (R00582, EC 3.1.3.3). Catalysed by phosphoserine phosphatase: serB (DO74_512).

Reaction sequence 2 (genes listed for only part of it):
Step 1: Formaldehyde => Glycerone. Reaction R01440. No gene is listed for this step.
Step 2: Glycerone => Glycerone phosphate. Reaction R01011. No gene is listed for this step.
Step 3: Glycerone phosphate <=> D-Fructose 1,6-bisphosphate. D-Fructose 1,6-bisphosphate <=> Glycerone phosphate + D-Glyceraldehyde 3-phosphate (R01068, EC 4.1.2.13). Catalysed by fructose-bisphosphate aldolase, class II: fba (DO74_2775).
Step 4: D-Fructose 1,6-bisphosphate => D-Fructose 6-phosphate. D-Fructose 1,6-bisphosphate + H2O <=> D-Fructose 6-phosphate + Orthophosphate (R00762, EC 3.1.3.11). Catalysed by fructose-1,6-bisphosphatase I: DO74_2774; fructose-1,6-bisphosphatase II / sedoheptulose-1,7-bisphosphatase: glpX (DO74_622).

Further reactions:
* Glycine => L-Serine. 5,10-Methylenetetrahydrofolate + Glycine + H2O <=> Tetrahydrofolate + L-Serine (R00945, EC 2.1.2.1). Catalysed by glycine hydroxymethyltransferase: DO74_1107.
* D-Glycerate => 2-Phospho-D-glycerate. D-Glycerate + ATP <=> 2-Phospho-D-glycerate + ADP (R08572, EC 2.7.1.165). Catalysed by glycerate 2-kinase: DO74_1486.
* 2-Phospho-D-glycerate <=> Phosphoenolpyruvate. 2-Phospho-D-glycerate <=> Phosphoenolpyruvate + H2O (R00658, EC 4.2.1.11). Catalysed by enolase 1/2/3: eno (DO74_752).
* Oxaloacetate => (S)-Malate. (S)-Malate + NAD+ <=> Oxaloacetate + NADH + H+ (R00342, EC 1.1.1.37). Catalysed by malate dehydrogenase: mdh (DO74_18).
* Acetate <=> Acetyl phosphate. ATP + Acetate <=> ADP + Acetyl phosphate (R00315, EC 2.7.2.1). Catalysed by acetate kinase: ackA (DO74_2106).
* Acetate <=> Acetyl-CoA. ATP + Acetate + CoA <=> AMP + Diphosphate + Acetyl-CoA (R00235, EC 6.2.1.1). Catalysed by acetyl-CoA synthetase: acs (DO74_128), DO74_3164.
* (2R)-3-Sulfolactate => 3-Sulfopyruvate. (2R)-3-Sulfolactate + NAD+ <=> 3-Sulfopyruvate + NADH + H+ (R07136, EC 1.1.1.37). Catalysed by malate dehydrogenase: mdh.
* L-Serine => 5,10-Methylenetetrahydromethanopterin. L-Serine + 5,6,7,8-Tetrahydromethanopterin <=> 5,10-Methylenetetrahydromethanopterin + Glycine + H2O (R09099, EC 2.1.2.1). Catalysed by glycine hydroxymethyltransferase: DO74_1107.
* 2-Phospho-D-glycerate <=> 3-Phospho-D-glycerate (R01518, EC 5.4.2.11). Catalysed by 2,3-bisphosphoglycerate-dependent phosphoglycerate mutase: gpm1 (DO74_2598).
* S-(Hydroxymethyl)glutathione => S-Formylglutathione. S-(Hydroxymethyl)glutathione + NAD+ <=> S-Formylglutathione + NADH + H+ (R06983, EC 1.1.1.284). Catalysed by S-(hydroxymethyl)glutathione dehydrogenase / alcohol dehydrogenase: DO74_1735.
* S-Formylglutathione => Formate. S-Formylglutathione + H2O <=> Formate + Glutathione (R00527, EC 3.1.2.12). Catalysed by S-formylglutathione hydrolase: fghA (DO74_1739).

Compounds on the reference map, across all species:
CO2; Pyruvate; Acetyl-CoA; Acetate; Oxaloacetate; Glycine; Glyoxylate; Formate; L-Serine; Formaldehyde; Phosphoenolpyruvate; L-Tyrosine; D-Fructose 6-phosphate; Tetrahydrofolate; Glycerone phosphate; D-Glyceraldehyde 3-phosphate; Methanol; 5,10-Methylenetetrahydrofolate; (S)-Malate; Hydroxypyruvate; Glycerone; 3-Phospho-D-glycerate; D-Ribulose 5-phosphate; Methylamine; Acetyl phosphate; D-Xylulose 5-phosphate; CO; D-Glycerate; 2-Oxoadipate; D-Fructose 1,6-bisphosphate; Tyramine; Dimethylamine; Trimethylamine; Sulfoacetaldehyde; 2-Phospho-D-glycerate; Methanofuran; Coenzyme F420; Formylmethanofuran; O-Phospho-L-serine; S-Formylglutathione; N-Methyl-L-glutamate; Reduced coenzyme F420; Trimethylamine N-oxide; 5,6,7,8-Tetrahydromethanopterin; 5-Formyl-5,6,7,8-tetrahydromethanopterin; Methane; 3-Phosphonooxypyruvate; Coenzyme M; 2-(Methylthio)ethanesulfonate; 5,10-Methenyltetrahydromethanopterin; L-Malyl-CoA; 5,10-Methylenetetrahydromethanopterin; 5-Methyl-5,6,7,8-tetrahydromethanopterin; Coenzyme B; 5-Amino-6-(1-D-ribitylamino)uracil; Coenzyme M 7-mercaptoheptanoylthreonine-phosphate heterodisulfide; 3-Sulfopyruvate; D-arabino-Hex-3-ulose 6-phosphate; (2R)-O-Phospho-3-sulfolactate; (2R)-3-Sulfolactate; S-(Hydroxymethyl)glutathione; (R)-(Homo)2-citrate; 2-Oxopimelate; 2-Oxosuberate; 7-Oxoheptanoic acid; 7-Mercaptoheptanoic acid; 7-Mercaptoheptanoylthreonine; (-)-threo-Iso(homo)2-citrate; (R)-(Homo)3-citrate; (-)-threo-Iso(homo)3-citrate; 5-Methyl-H4SPT; Tetrahydrosarcinapterin; Coenzyme F420-3; Coenzyme F420-1; Coenzyme F420-0; 7,8-Didemethyl-8-hydroxy-5-deazariboflavin; (2S)-Lactyl-2-diphospho-5'-guanosine; (2S)-2-Phospholactate; cis-(Homo)2-aconitate; cis-(Homo)3-aconitate; gamma-Glutamyltyramine; (5-Formylfuran-3-yl)methyl phosphate; [5-(Aminomethyl)furan-3-yl]methyl phosphate; [5-(Aminomethyl)furan-3-yl]methyl diphosphate; (4-{4-[2-(gamma-L-Glutamylamino)ethyl]phenoxymethyl}furan-2-yl)methanamine; 5-Amino-5-(4-hydroxybenzyl)-6-(D-ribitylimino)-5,6-dihydrouracil; Dehydro coenzyme F420-0; Enolpyruvoyl-2-diphospho-5'-guanosine

This pathway is Methane metabolism - Brucella abortus bv. 6 870.
KEGG pathway babr00680
Class: Metabolism > Energy metabolism

Methane is metabolized principally by methanotrophs and methanogens in the global carbon cycle. Methanotrophs consume methane as the only source of carbon, while methanogens produce methane as a metabolic byproduct. Methylotrophs, which are microorganisms that can obtain energy for growth by oxidizing one-carbon compounds, such as methanol and methane, are situated between methanotrophs and methanogens. Methanogens can obtain energy for growth by converting a limited number of substrates to methane under anaerobic conditions. Three types of methanogenic pathways are known: CO2 to methane, methanol to methane, and acetate to methane. Methanogens use 2-mercaptoethanesulfonate (CoM; coenzyme M) as the terminal methyl carrier in methanogenesis and have four enzymes for CoM biosynthesis. Coenzyme B-Coenzyme M heterodisulfide reductase (Hdr), requiring for the final reaction steps of methanogenic pathway, is divided into two types: cytoplasmic HdrABC in most methanogens and membrane-bound HdrED in Methanosarcina species. In methanotrophs and methyltrophs methane is oxidized to form formaldehyde, which is at the diverging point for further oxidation to CO2 for energy source and assimilation for biosynthesis. There are three pathways that convert formaldehyde to C2 or C3 compounds: serine pathway, ribulose monophosphate pathway, and xylulose monophosphate pathway. The first two pathways are found in prokaryotes and the third is found in yeast. As a special case of methylotrophs, various amines can be used as carbon sources in trimethylamine metabolism.

Modules complete in this genome:
* Serine biosynthesis, glycerate-3P => serine (M00020)

Related pathways:
* Glycolysis / Gluconeogenesis; Pentose phosphate pathway; Glycine, serine and threonine metabolism; Lysine biosynthesis; Glyoxylate and dicarboxylate metabolism; Other carbon fixation pathways; Riboflavin metabolism; Folate biosynthesis; Nitrogen metabolism; Sulfur metabolism
